bsubtilis (hollowjellyfish0405/GEM-Analysis-gapseq-AlphaGEM-Zebrafish): L-tyrosine degradation I
Organism: an organism or community that the file does not name
3 reactions and 4 genes.

reaction | equation | compartment | EC | gene rule | PMID
rxn00483_c0: L-Tryptophan:2-oxoglutarate aminotransferase | 2-Oxoglutarate + L-Tryptophan <-> L-Glutamate + Indolepyruvate | cytosol | 2.6.1.1, 2.6.1.57, 2.6.1.27 | sp_P16524_P16524 or sp_P53001_P53001 or sp_Q795M6_Q795M6 | -
rxn01947_c0: 5-Hydroxy-L-tryptophan:2-oxoglutarate aminotransferase | 2-Oxoglutarate + 5-Hydroxy-L-tryptophan <-> L-Glutamate + 5-Hydroxyindolepyruvate | cytosol | 2.6.1.1, 2.6.1.57, 2.6.1.27 | sp_P16524_P16524 or sp_P53001_P53001 or sp_Q795M6_Q795M6 | -
rxn00993_c0: 4-fumarylacetoacetate fumarylhydrolase | H2O + Fumarylacetoacetate -> H+ + Acetoacetate + Fumarate | cytosol | 3.7.1.2 | sp_O06724_O06724 | -

Genes: sp_P16524_P16524, sp_P53001_P53001, sp_Q795M6_Q795M6, sp_O06724_O06724